One subsystem of lane121s003972_bin.2.s (franciscozorrilla/soil_auxo), a genome-scale metabolic model of an organism or community that the file does not name: 12 reactions and 13 genes.
The model file names no subsystems; reactions are grouped by the subsystem or pathway that their identifiers have in BiGG, VMH, KEGG or MetaCyc, so a group may be only a fragment of its pathway.

1. Glucose 6-phosphate dehydrogenase, EC 1.1.1.363, 1.1.1.49
   D-Glucose 6-phosphate + NADP+ <-> 6-phospho-D-glucono-1,5-lactone + H+ + NADPH  (cytosol)
   Genes: NODE_33_length_7405_cov_2_472298_6

2. 6-phosphogluconolactonase, EC 3.1.1.31
   6-phospho-D-glucono-1,5-lactone + H2O -> 6-Phospho-D-gluconate + H+  (cytosol)
   Genes: NODE_446_length_2687_cov_2_170115_3

3. 6-phosphogluconate dehydratase, EC 4.2.1.12
   6-Phospho-D-gluconate -> 2-Dehydro-3-deoxy-D-gluconate 6-phosphate + H2O  (cytosol)
   Genes: NODE_33_length_7405_cov_2_472298_7

4. 2-dehydro-3-deoxy-phosphogluconate aldolase, EC 4.1.2.14, 4.1.2.55
   2-Dehydro-3-deoxy-D-gluconate 6-phosphate -> Glyceraldehyde 3-phosphate + Pyruvate  (cytosol)
   Genes: NODE_1130_length_1265_cov_2_934343_2

5. Transaldolase, EC 2.2.1.2
   Glyceraldehyde 3-phosphate + Sedoheptulose 7-phosphate <-> D-Erythrose 4-phosphate + D-Fructose 6-phosphate  (cytosol)
   Genes: NODE_1317_length_942_cov_3_304046_2

6. Transketolase, EC 2.2.1.1
   D-Erythrose 4-phosphate + D-Xylulose 5-phosphate <-> D-Fructose 6-phosphate + Glyceraldehyde 3-phosphate  (cytosol)
   Genes: NODE_265_length_3560_cov_2_535458_2 or NODE_29_length_7619_cov_2_843012_1 or NODE_442_length_2696_cov_3_161130_3

7. Transketolase, EC 2.2.1.1
   Alpha-D-Ribose 5-phosphate + D-Xylulose 5-phosphate <-> Glyceraldehyde 3-phosphate + Sedoheptulose 7-phosphate  (cytosol)
   Genes: NODE_265_length_3560_cov_2_535458_2 or NODE_29_length_7619_cov_2_843012_1 or NODE_442_length_2696_cov_3_161130_3

8. Phosphofructokinase (s7p), EC 2.7.1.11
   ATP + Sedoheptulose 7-phosphate -> ADP + H+ + Sedoheptulose 1,7-bisphosphate  (cytosol)
   Genes: NODE_1029_length_1380_cov_2_342287_1

9. Sedoheptulose-bisphosphatase, EC 3.1.3.11, 3.1.3.37
   H2O + Sedoheptulose 1,7-bisphosphate -> Phosphate + Sedoheptulose 7-phosphate  (cytosol)

10. Phosphogluconate dehydrogenase, EC 1.1.1.351, 1.1.1.44
   6-Phospho-D-gluconate + NADP+ -> CO2 + NADPH + D-Ribulose 5-phosphate  (cytosol)
   Genes: NODE_153_length_4525_cov_3_104991_1 or NODE_153_length_4525_cov_3_104991_2

11. Ribulose 5-phosphate 3-epimerase, EC 5.1.3.1
   D-Ribulose 5-phosphate <-> D-Xylulose 5-phosphate  (cytosol)
   Genes: NODE_695_length_2007_cov_2_286528_2

12. Ribose-5-phosphate isomerase, EC 5.3.1.6
   Alpha-D-Ribose 5-phosphate <-> D-Ribulose 5-phosphate  (cytosol)
   Genes: NODE_1256_length_1083_cov_2_385686_1

Subsystem: Pentose phosphate pathway